One subsystem of Model Exported from COBRA Toolbox (hongzhonglu/yeast_GEM_multi_omics_analysis), a genome-scale metabolic model of Saccharomyces cerevisiae S288C: 78 reactions.

1. laurate transport, ER membrane-lipid particle
   laurate (s_2832) <-> laurate (s_2841)  (cytoplasm)

2. myristate transport, ER membrane-lipid particle
   myristate (s_2835) <-> myristate (s_2844)  (cytoplasm)

3. lignoceric acid transport, ER membrane-lipid particle
   lignoceric acid (s_2869) <-> lignoceric acid (s_2873)  (cytoplasm)

4. cerotic acid transport, ER membrane-lipid particle
   cerotic acid (s_2870) <-> cerotic acid (s_2875)  (cytoplasm)

5. TAG (1-16:0, 2-16:1, 3-16:0) transport, ER membrane-lipid particle
   triglyceride (1-16:0, 2-16:1, 3-16:0) (s_3011) <-> triglyceride (1-16:0, 2-16:1, 3-16:0) (s_3044)  (cytoplasm)

6. TAG (1-16:0, 2-16:1, 3-16:1) transport, ER membrane-lipid particle
   triglyceride (1-16:0, 2-16:1, 3-16:1) (s_3019) <-> triglyceride (1-16:0, 2-16:1, 3-16:1) (s_3059)  (cytoplasm)

7. TAG (1-16:0, 2-16:1, 3-18:0) transport, ER membrane-lipid particle
   triglyceride (1-16:0, 2-16:1, 3-18:0) (s_3027) <-> triglyceride (1-16:0, 2-16:1, 3-18:0) (s_3067)  (cytoplasm)

8. TAG (1-16:0, 2-16:1, 3-18:1) transport, ER membrane-lipid particle
   triglyceride (1-16:0, 2-16:1, 3-18:1) (s_3035) <-> triglyceride (1-16:0, 2-16:1, 3-18:1) (s_3075)  (cytoplasm)

9. TAG (1-16:1, 2-16:1, 3-16:0) transport, ER membrane-lipid particle
   triglyceride (1-16:1, 2-16:1, 3-16:0) (s_3013) <-> triglyceride (1-16:1, 2-16:1, 3-16:0) (s_3048)  (cytoplasm)

10. TAG (1-16:1, 2-16:1, 3-16:1) transport, ER membrane-lipid particle
   triglyceride (1-16:1, 2-16:1, 3-16:1) (s_3021) <-> triglyceride (1-16:1, 2-16:1, 3-16:1) (s_3061)  (cytoplasm)

11. TAG (1-16:1, 2-16:1, 3-18:0) transport, ER membrane-lipid particle
   triglyceride (1-16:1, 2-16:1, 3-18:0) (s_3029) <-> triglyceride (1-16:1, 2-16:1, 3-18:0) (s_3069)  (cytoplasm)

12. TAG (1-16:1, 2-16:1, 3-18:1) transport, ER membrane-lipid particle
   triglyceride (1-16:1, 2-16:1, 3-18:1) (s_3037) <-> triglyceride (1-16:1, 2-16:1, 3-18:1) (s_3077)  (cytoplasm)

13. TAG (1-18:0, 2-16:1, 3-16:0) transport, ER membrane-lipid particle
   triglyceride (1-18:0, 2-16:1, 3-16:0) (s_3015) <-> triglyceride (1-18:0, 2-16:1, 3-16:0) (s_3052)  (cytoplasm)

14. TAG (1-18:0, 2-16:1, 3-16:1) transport, ER membrane-lipid particle
   triglyceride (1-18:0, 2-16:1, 3-16:1) (s_3023) <-> triglyceride (1-18:0, 2-16:1, 3-16:1) (s_3063)  (cytoplasm)

15. TAG (1-18:0, 2-16:1, 3-18:0) transport, ER membrane-lipid particle
   triglyceride (1-18:0, 2-16:1, 3-18:0) (s_3031) <-> triglyceride (1-18:0, 2-16:1, 3-18:0) (s_3071)  (cytoplasm)

16. TAG (1-18:0, 2-16:1, 3-18:1) transport, ER membrane-lipid particle
   triglyceride (1-18:0, 2-16:1, 3-18:1) (s_3039) <-> triglyceride (1-18:0, 2-16:1, 3-18:1) (s_3079)  (cytoplasm)

17. TAG (1-18:1, 2-16:1, 3-16:0) transport, ER membrane-lipid particle
   triglyceride (1-18:1, 2-16:1, 3-16:0) (s_3017) <-> triglyceride (1-18:1, 2-16:1, 3-16:0) (s_3056)  (cytoplasm)

18. TAG (1-18:1, 2-16:1, 3-16:1) transport, ER membrane-lipid particle
   triglyceride (1-18:1, 2-16:1, 3-16:1) (s_3025) <-> triglyceride (1-18:1, 2-16:1, 3-16:1) (s_3065)  (cytoplasm)

19. TAG (1-18:1, 2-16:1, 3-18:0) transport, ER membrane-lipid particle
   triglyceride (1-18:1, 2-16:1, 3-18:0) (s_3033) <-> triglyceride (1-18:1, 2-16:1, 3-18:0) (s_3073)  (cytoplasm)

20. TAG (1-18:1, 2-16:1, 3-18:1) transport, ER membrane-lipid particle
   triglyceride (1-18:1, 2-16:1, 3-18:1) (s_3041) <-> triglyceride (1-18:1, 2-16:1, 3-18:1) (s_3081)  (cytoplasm)

21. TAG (1-16:0, 2-18:1, 3-16:0) transport, ER membrane-lipid particle
   triglyceride (1-16:0, 2-18:1, 3-16:0) (s_3012) <-> triglyceride (1-16:0, 2-18:1, 3-16:0) (s_3046)  (cytoplasm)

22. TAG (1-16:0, 2-18:1, 3-16:1) transport, ER membrane-lipid particle
   triglyceride (1-16:0, 2-18:1, 3-16:1) (s_3020) <-> triglyceride (1-16:0, 2-18:1, 3-16:1) (s_3060)  (cytoplasm)

23. TAG (1-16:0, 2-18:1, 3-18:0) transport, ER membrane-lipid particle
   triglyceride (1-16:0, 2-18:1, 3-18:0) (s_3028) <-> triglyceride (1-16:0, 2-18:1, 3-18:0) (s_3068)  (cytoplasm)

24. TAG (1-16:0, 2-18:1, 3-18:1) transport, ER membrane-lipid particle
   triglyceride (1-16:0, 2-18:1, 3-18:1) (s_3036) <-> triglyceride (1-16:0, 2-18:1, 3-18:1) (s_3076)  (cytoplasm)

25. TAG (1-16:1, 2-18:1, 3-16:0) transport, ER membrane-lipid particle
   triglyceride (1-16:1, 2-18:1, 3-16:0) (s_3014) <-> triglyceride (1-16:1, 2-18:1, 3-16:0) (s_3050)  (cytoplasm)

26. TAG (1-16:1, 2-18:1, 3-16:1) transport, ER membrane-lipid particle
   triglyceride (1-16:1, 2-18:1, 3-16:1) (s_3022) <-> triglyceride (1-16:1, 2-18:1, 3-16:1) (s_3062)  (cytoplasm)

27. TAG (1-16:1, 2-18:1, 3-18:0) transport, ER membrane-lipid particle
   triglyceride (1-16:1, 2-18:1, 3-18:0) (s_3030) <-> triglyceride (1-16:1, 2-18:1, 3-18:0) (s_3070)  (cytoplasm)

28. TAG (1-16:1, 2-18:1, 3-18:1) transport, ER membrane-lipid particle
   triglyceride (1-16:1, 2-18:1, 3-18:1) (s_3038) <-> triglyceride (1-16:1, 2-18:1, 3-18:1) (s_3078)  (cytoplasm)

29. TAG (1-18:0, 2-18:1, 3-16:0) transport, ER membrane-lipid particle
   triglyceride (1-18:0, 2-18:1, 3-16:0) (s_3016) <-> triglyceride (1-18:0, 2-18:1, 3-16:0) (s_3054)  (cytoplasm)

30. TAG (1-18:0, 2-18:1, 3-16:1) transport, ER membrane-lipid particle
   triglyceride (1-18:0, 2-18:1, 3-16:1) (s_3024) <-> triglyceride (1-18:0, 2-18:1, 3-16:1) (s_3064)  (cytoplasm)

31. TAG (1-18:0, 2-18:1, 3-18:0) transport, ER membrane-lipid particle
   triglyceride (1-18:0, 2-18:1, 3-18:0) (s_3032) <-> triglyceride (1-18:0, 2-18:1, 3-18:0) (s_3072)  (cytoplasm)

32. TAG (1-18:0, 2-18:1, 3-18:1) transport, ER membrane-lipid particle
   triglyceride (1-18:0, 2-18:1, 3-18:1) (s_3040) <-> triglyceride (1-18:0, 2-18:1, 3-18:1) (s_3080)  (cytoplasm)

33. TAG (1-18:1, 2-18:1, 3-16:0) transport, ER membrane-lipid particle
   triglyceride (1-18:1, 2-18:1, 3-16:0) (s_3018) <-> triglyceride (1-18:1, 2-18:1, 3-16:0) (s_3058)  (cytoplasm)

34. TAG (1-18:1, 2-18:1, 3-16:1) transport, ER membrane-lipid particle
   triglyceride (1-18:1, 2-18:1, 3-16:1) (s_3026) <-> triglyceride (1-18:1, 2-18:1, 3-16:1) (s_3066)  (cytoplasm)

35. TAG (1-18:1, 2-18:1, 3-18:0) transport, ER membrane-lipid particle
   triglyceride (1-18:1, 2-18:1, 3-18:0) (s_3034) <-> triglyceride (1-18:1, 2-18:1, 3-18:0) (s_3074)  (cytoplasm)

36. TAG (1-18:1, 2-18:1, 3-18:1) transport, ER membrane-lipid particle
   triglyceride (1-18:1, 2-18:1, 3-18:1) (s_3042) <-> triglyceride (1-18:1, 2-18:1, 3-18:1) (s_3082)  (cytoplasm)

37. episterol transport, ER membrane-lipid particle
   episterol (s_3432) <-> episterol (s_3660)  (cytoplasm)

38. fecosterol transport, ER membrane-lipid particle
   fecosterol (s_3435) <-> fecosterol (s_0703)  (cytoplasm)

39. lanosterol transport, ER membrane-lipid particle
   lanosterol (s_3438) <-> lanosterol (s_3665)  (cytoplasm)

40. zymosterol transport, ER membrane-lipid particle
   zymosterol (s_3444) <-> zymosterol (s_1572)  (cytoplasm)

41. ergosteryl palmitoleate transport, ER membrane-lipid particle
   ergosteryl palmitoleate (s_3443) <-> ergosteryl palmitoleate (s_3656)  (cytoplasm)

42. ergosteryl oleate transport, ER membrane-lipid particle
   ergosteryl oleate (s_3442) <-> ergosteryl oleate (s_3658)  (cytoplasm)

43. episteryl palmitoleate transport, ER membrane-lipid particle
   episteryl palmitoleate (s_3434) <-> episteryl palmitoleate (s_3659)  (cytoplasm)

44. episteryl oleate transport, ER membrane-lipid particle
   episteryl oleate (s_3433) <-> episteryl oleate (s_3661)  (cytoplasm)

45. fecosteryl palmitoleate transport, ER membrane-lipid particle
   fecosteryl palmitoleate (s_3437) <-> fecosteryl palmitoleate (s_3662)  (cytoplasm)

46. fecosteryl oleate transport, ER membrane-lipid particle
   fecosteryl oleate (s_3436) <-> fecosteryl oleate (s_3663)  (cytoplasm)

47. lanosteryl palmitoleate transport, ER membrane-lipid particle
   lanosteryl palmitoleate (s_3440) <-> lanosteryl palmitoleate (s_3664)  (cytoplasm)

48. lanosteryl oleate transport, ER membrane-lipid particle
   lanosteryl oleate (s_3439) <-> lanosteryl oleate (s_3666)  (cytoplasm)

49. zymosteryl palmitoleate transport, ER membrane-lipid particle
   zymosteryl palmitoleate (s_3446) <-> zymosteryl palmitoleate (s_3667)  (cytoplasm)

50. zymosteryl oleate transport, ER membrane-lipid particle
   zymosteryl oleate (s_3445) <-> zymosteryl oleate (s_3668)  (cytoplasm)

51. phosphatidylcholine (1-16:0, 2-16:1) transport, ER membrane-lipid particle
   phosphatidylcholine (1-16:0, 2-16:1) (s_3207) <-> phosphatidylcholine (1-16:0, 2-16:1) (s_3693)  (cytoplasm)

52. phosphatidylcholine (1-16:1, 2-16:1) transport, ER membrane-lipid particle
   phosphatidylcholine (1-16:1, 2-16:1) (s_3208) <-> phosphatidylcholine (1-16:1, 2-16:1) (s_3695)  (cytoplasm)

53. phosphatidylcholine (1-18:0, 2-16:1) transport, ER membrane-lipid particle
   phosphatidylcholine (1-18:0, 2-16:1) (s_3209) <-> phosphatidylcholine (1-18:0, 2-16:1) (s_3697)  (cytoplasm)

54. phosphatidylcholine (1-18:1, 2-16:1) transport, ER membrane-lipid particle
   phosphatidylcholine (1-18:1, 2-16:1) (s_3210) <-> phosphatidylcholine (1-18:1, 2-16:1) (s_3699)  (cytoplasm)

55. phosphatidylcholine (1-16:0, 2-18:1) transport, ER membrane-lipid particle
   phosphatidylcholine (1-16:0, 2-18:1) (s_3211) <-> phosphatidylcholine (1-16:0, 2-18:1) (s_3701)  (cytoplasm)

56. phosphatidylcholine (1-16:1, 2-18:1) transport, ER membrane-lipid particle
   phosphatidylcholine (1-16:1, 2-18:1) (s_3212) <-> phosphatidylcholine (1-16:1, 2-18:1) (s_3702)  (cytoplasm)

57. phosphatidylcholine (1-18:0, 2-18:1) transport, ER membrane-lipid particle
   phosphatidylcholine (1-18:0, 2-18:1) (s_3213) <-> phosphatidylcholine (1-18:0, 2-18:1) (s_3703)  (cytoplasm)

58. phosphatidylcholine (1-18:1, 2-18:1) transport, ER membrane-lipid particle
   phosphatidylcholine (1-18:1, 2-18:1) (s_3214) <-> phosphatidylcholine (1-18:1, 2-18:1) (s_3704)  (cytoplasm)

59. phosphatidylethanolamine (1-16:0, 2-16:1) transport, ER membrane-lipid particle
   phosphatidylethanolamine (1-16:0, 2-16:1) (s_3181) <-> phosphatidylethanolamine (1-16:0, 2-16:1) (s_3705)  (cytoplasm)

60. phosphatidylethanolamine (1-16:1, 2-16:1) transport, ER membrane-lipid particle
   phosphatidylethanolamine (1-16:1, 2-16:1) (s_3185) <-> phosphatidylethanolamine (1-16:1, 2-16:1) (s_3706)  (cytoplasm)

61. phosphatidylethanolamine (1-18:0, 2-16:1) transport, ER membrane-lipid particle
   phosphatidylethanolamine (1-18:0, 2-16:1) (s_3187) <-> phosphatidylethanolamine (1-18:0, 2-16:1) (s_3707)  (cytoplasm)

62. phosphatidylethanolamine (1-18:1, 2-16:1) transport, ER membrane-lipid particle
   phosphatidylethanolamine (1-18:1, 2-16:1) (s_3189) <-> phosphatidylethanolamine (1-18:1, 2-16:1) (s_3708)  (cytoplasm)

63. phosphatidylethanolamine (1-16:0, 2-18:1) transport, ER membrane-lipid particle
   phosphatidylethanolamine (1-16:0, 2-18:1) (s_3191) <-> phosphatidylethanolamine (1-16:0, 2-18:1) (s_3686)  (cytoplasm)

64. phosphatidylethanolamine (1-16:1, 2-18:1) transport, ER membrane-lipid particle
   phosphatidylethanolamine (1-16:1, 2-18:1) (s_3193) <-> phosphatidylethanolamine (1-16:1, 2-18:1) (s_3688)  (cytoplasm)

65. phosphatidylethanolamine (1-18:0, 2-18:1) transport, ER membrane-lipid particle
   phosphatidylethanolamine (1-18:0, 2-18:1) (s_3195) <-> phosphatidylethanolamine (1-18:0, 2-18:1) (s_3690)  (cytoplasm)

66. phosphatidylethanolamine (1-18:1, 2-18:1) transport, ER membrane-lipid particle
   phosphatidylethanolamine (1-18:1, 2-18:1) (s_3197) <-> phosphatidylethanolamine (1-18:1, 2-18:1) (s_3692)  (cytoplasm)

67. 1-acylglycerophosphocholine (16:0) transport, ER membrane-lipid particle
   1-acylglycerophosphocholine (16:0) (s_3428) <-> 1-acylglycerophosphocholine (16:0) (s_3694)  (cytoplasm)

68. 1-acylglycerophosphocholine (16:1) transport, ER membrane-lipid particle
   1-acylglycerophosphocholine (16:1) (s_3429) <-> 1-acylglycerophosphocholine (16:1) (s_3696)  (cytoplasm)

69. 1-acylglycerophosphocholine (18:0) transport, ER membrane-lipid particle
   1-acylglycerophosphocholine (18:0) (s_3430) <-> 1-acylglycerophosphocholine (18:0) (s_3698)  (cytoplasm)

70. 1-acylglycerophosphocholine (18:1) transport, ER membrane-lipid particle
   1-acylglycerophosphocholine (18:1) (s_3431) <-> 1-acylglycerophosphocholine (18:1) (s_3700)  (cytoplasm)

71. 1-acylglycerophosphoethanolamine (16:0) transport, ER membrane-lipid particle
   1-acylglycerophosphoethanolamine (16:0) (s_3424) <-> 1-acylglycerophosphoethanolamine (16:0) (s_3685)  (cytoplasm)

72. 1-acylglycerophosphoethanolamine (16:1) transport, ER membrane-lipid particle
   1-acylglycerophosphoethanolamine (16:1) (s_3425) <-> 1-acylglycerophosphoethanolamine (16:1) (s_3687)  (cytoplasm)

73. 1-acylglycerophosphoethanolamine (18:0) transport, ER membrane-lipid particle
   1-acylglycerophosphoethanolamine (18:0) (s_3426) <-> 1-acylglycerophosphoethanolamine (18:0) (s_3689)  (cytoplasm)

74. 1-acylglycerophosphoethanolamine (18:1) transport, ER membrane-lipid particle
   1-acylglycerophosphoethanolamine (18:1) (s_3427) <-> 1-acylglycerophosphoethanolamine (18:1) (s_3691)  (cytoplasm)

75. phosphatidate (1-16:0, 2-18:1) transport, lipid particle-ER membrane
   phosphatidate (1-16:0, 2-18:1) (s_2962) <-> phosphatidate (1-16:0, 2-18:1) (s_2955)  (cytoplasm)

76. phosphatidate (1-16:1, 2-18:1) transport, lipid particle-ER membrane
   phosphatidate (1-16:1, 2-18:1) (s_2963) <-> phosphatidate (1-16:1, 2-18:1) (s_2957)  (cytoplasm)

77. phosphatidate (1-18:0, 2-18:1) transport, lipid particle-ER membrane
   phosphatidate (1-18:0, 2-18:1) (s_2964) <-> phosphatidate (1-18:0, 2-18:1) (s_2959)  (cytoplasm)

78. phosphatidate (1-18:1, 2-18:1) transport, lipid particle-ER membrane
   phosphatidate (1-18:1, 2-18:1) (s_2965) <-> phosphatidate (1-18:1, 2-18:1) (s_2961)  (cytoplasm)

Subsystem: Transport [erm, lp]